GintestinalisAssemblageBGS_B (maureencarey/paradigm): Nucleotides and nucleic acids
Organism: an organism or community that the file does not name
8 reactions and 3 genes.
The model file names no subsystems; reactions are grouped by the subsystem or pathway that their identifiers have in BiGG, VMH, KEGG or MetaCyc, so a group may be only a fragment of its pathway.

1. NAD kinase  dGTP, EC 2.7.1.23
   DGTP + NAD+ -> DGDP + H+ + NADP+  (cytosol)
   Genes: GSB_17316-t26_1-p1

2. Deoxycytidine kinase, EC 2.7.1.213, 2.7.1.74, 2.7.1.145
   ATP + Deoxycytidine -> ADP + DCMP + H+  (cytosol)
   Genes: GSB_17451-t26_1-p1

3. NAD kinase  dTTP, EC 2.7.1.23
   DTTP + NAD+ -> DTDP + H+ + NADP+  (cytosol)
   Genes: GSB_17316-t26_1-p1

4. Purine nucleoside phosphorylase  nebularine, EC 2.4.2.1
   H+ + Nebularine + Phosphate -> Purine + Alpha-D-Ribose 1-phosphate  (cytosol)
   Genes: GSB_153472-t26_1-p1

5. NAD kinase  GTP, EC 2.7.1.23
   GTP + NAD+ -> GDP + H+ + NADP+  (cytosol)
   Genes: GSB_17316-t26_1-p1

6. Deoxyinosine kinase
   ATP + Deoxyinosine -> ADP + DIMP C10H12N4O7P  (cytosol)
   Genes: GSB_17451-t26_1-p1

7. NAD kinase  dATP, EC 2.7.1.23
   DATP + NAD+ -> DADP + H+ + NADP+  (cytosol)
   Genes: GSB_17316-t26_1-p1

8. NAD kinase  dCTP, EC 2.7.1.23
   DCTP + NAD+ -> DCDP + H+ + NADP+  (cytosol)
   Genes: GSB_17316-t26_1-p1